One subsystem of Results_151012_ethanol_0.25_iMM904_NADcorrected_1127_FTHFLm_YPEtoh_g_m_n_c (tlawrence3/Tasmanian-Devil), a genome-scale metabolic model of Saccharomyces cerevisiae S288C: 12 reactions and 12 genes.
The model file names no subsystems; reactions are grouped by the subsystem or pathway that their identifiers have in BiGG, VMH, KEGG or MetaCyc, so a group may be only a fragment of its pathway.

- 5 O 1 Carboxyvinyl 3 phosphoshikimate -> chorismate in the cytosol. Chorismate synthase (EC 4.2.3.5), encoded by ARO2.
- chorismate -> Prephenate in the cytosol. Chorismate mutase (EC 5.4.99.5), encoded by ARO7.
- Prephenate -> 3 4 Hydroxyphenyl pyruvate + CO2 in the cytosol. Prephenate dehydrogenase (EC 1.3.1.12), no gene assigned.
- 3 4 Hydroxyphenyl pyruvate + L_Glutamate -> 2_Oxoglutarate + L_Tyrosine in the cytosol. Tyrosine transaminase  irreversible (EC 2.6.1.1, 2.6.1.5, 2.6.1.57), encoded by ARO8 or ARO9 or AAT2.
- 2_Oxoglutarate + L_Phenylalanine <-> L_Glutamate + Phenylpyruvate in the cytosol. Phenylalanine transaminase (EC 2.6.1.1, 2.6.1.5, 2.6.1.57), encoded by ARO9 or ARO8.
- Prephenate -> 3 4 Hydroxyphenyl pyruvate + CO2 in the cytosol. Prephenate dehydrogenase  NADP (EC 1.3.1.13), encoded by TYR1.
- D Erythrose 4 phosphate + Phosphoenolpyruvate -> 2 Dehydro 3 deoxy D arabino heptonate 7 phosphate in the mitochondrion. 2 deoxy D arabino heptulosonate 7 phosphate synthetase  mitochondrial (EC 2.5.1.54), encoded by ARO3.
- 2 Dehydro 3 deoxy D arabino heptonate 7 phosphate -> 3_Dehydroquinate in the cytosol. 3-dehydroquinate synthase (EC 4.2.3.4), encoded by ARO1.
- 3_Dehydroquinate -> 3_Dehydroshikimate in the cytosol. 3-dehydroquinate dehydratase, irreversible (EC 4.2.1.10), encoded by ARO1.
- Acetyl_CoA + Spermine -> N1_Acetylspermine + Coenzyme_A in the cytosol. Diamine transaminase (EC 2.3.1.57), no gene assigned.
- Indolepyruvate <-> CO2 + Indole 3 acetaldehyde in the cytosol. Indole 3 pyruvate decarboxylase (EC 4.1.1.43, 4.1.1.74), encoded by PDC5 or PDC1 or PDC6 or ARO10.
- Shikimate -> Shikimate 5 phosphate in the cytosol. Shikimate kinase (EC 2.7.1.71), encoded by ARO1.

Subsystem: Tyrosine, Tryptophan, and Phenylalanine Metabolism